Cardiolipin Biosynthesis CL(i-14:0/a-13:0/i-17:0/i-13:0)[rac] (SMP0589969)

Organism: Rattus norvegicus
Category: Metabolite Pathway / Metabolic
Propagated by homology from SMP0358762

Description
Cardiolipin (CL) is an important component of the inner mitochondrial membrane where it constitutes about 20% of the total lipid composition. It is essential for the optimal function of numerous enzymes that are involved in mitochondrial energy metabolism (Wikipedia). Cardiolipin biosynthesis occurs mainly in the mitochondria, but there also exists an alternative synthesis route for CDP-diacylglycerol that takes place in the endoplasmic reticulum. This second route may supplement this pathway. All membrane-localized enzymes are coloured dark green in the image. First, dihydroxyacetone phosphate (or glycerone phosphate) from glycolysis is used by the cytosolic enzyme glycerol-3-phosphate dehydrogenase [NAD(+)] to synthesize sn-glycerol 3-phosphate. Second, the mitochondrial outer membrane enzyme glycerol-3-phosphate acyltransferase esterifies an acyl-group to the sn-1 position of sn-glycerol 3-phosphate to form 1-acyl-sn-glycerol 3-phosphate (lysophosphatidic acid or LPA). Third, the enzyme 1-acyl-sn-glycerol-3-phosphate acyltransferase converts LPA into phosphatidic acid (PA or 1,2-diacyl-sn-glycerol 3-phosphate) by esterifying an acyl-group to the sn-2 position of the glycerol backbone. PA is then transferred to the inner mitochondrial membrane to continue cardiolipin synthesis. Fourth, magnesium-dependent phosphatidate cytidylyltransferase catalyzes the conversion of PA into CDP-diacylglycerol. Fifth, CDP-diacylglycerol--glycerol-3-phosphate 3-phosphatidyltransferase synthesizes phosphatidylglycerophosphate (PGP). Sixth, phosphatidylglycerophosphatase and protein-tyrosine phosphatase dephosphorylates PGP to form phosphatidylglycerol (PG). Last, cardiolipin synthase catalyzes the synthesis of cardiolipin by transferring a phosphatidyl group from a second CDP-diacylglycerol to PG. It requires a divalent metal cation cofactor.

References
PMID 15057822, PMID 22673903, PMID 15489334, PMID 15632090